One subsystem of Salmonella_enterica_subsp._enterica_serovar_Typhimurium_str._LT2_SEED_model (yw595/SEED), a genome-scale metabolic model of Salmonella enterica subsp. enterica serovar Typhimurium str. LT2: 18 reactions and 5 genes.
The model file names no subsystems; reactions are grouped by the subsystem or pathway that their identifiers have in BiGG, VMH, KEGG or MetaCyc, so a group may be only a fragment of its pathway.

1. Hexanoyl-CoA:acetyl-CoA C-acyltransferase, EC 2.3.1.16
   Acetyl-CoA + Hexanoyl-CoA <=> CoA + 3-Oxooctanoyl-CoA  (cytosol)
   Genes: (peg.2528) or (peg.4201)

2. (S)-Hydroxyoctanoyl-CoA:NAD+ oxidoreductase, EC 1.1.1.35
   NAD + (S)-Hydroxyoctanoyl-CoA <=> NADH + H+ + 3-Oxooctanoyl-CoA  (cytosol)
   Genes: (peg.4202) or (peg.2527)

3. (S)-3-Hydroxytetradecanoyl-CoA hydro-lyase, EC 4.2.1.17
   (S)-3-Hydroxytetradecanoyl-CoA <=> H2O + (2E)-Tetradecenoyl-CoA  (cytosol)
   Genes: (peg.4202) or (peg.2527)

4. (S)-3-Hydroxyhexadecanoyl-CoA:NAD+ oxidoreductase, EC 1.1.1.35
   NAD + (S)-3-Hydroxyhexadecanoyl-CoA <=> NADH + H+ + 3-Oxopalmitoyl-CoA  (cytosol)
   Genes: (peg.4202) or (peg.2527)

5. myristoyl-CoA:acetylCoA C-myristoyltransferase, EC 2.3.1.16
   Acetyl-CoA + Myristoyl-CoA <=> CoA + 3-Oxopalmitoyl-CoA  (cytosol)
   Genes: (peg.2528) or (peg.4201)

6. Lauroyl-CoA:acetyl-CoA C-acyltransferase, EC 2.3.1.16
   Acetyl-CoA + Lauroyl-CoA <=> CoA + 3-Oxotetradecanoyl-CoA  (cytosol)
   Genes: (peg.2528) or (peg.4201)

7. (S)-3-Hydroxytetradecanoyl-CoA:NAD+ oxidoreductase, EC 1.1.1.35
   NAD + (S)-3-Hydroxytetradecanoyl-CoA <=> NADH + H+ + 3-Oxotetradecanoyl-CoA  (cytosol)
   Genes: (peg.4202) or (peg.2527)

8. (S)-3-Hydroxydodecanoyl-CoA:NAD+ oxidoreductase, EC 1.1.1.35
   NAD + (S)-3-Hydroxydodecanoyl-CoA <=> NADH + H+ + 3-Oxododecanoyl-CoA  (cytosol)
   Genes: (peg.4202) or (peg.2527)

9. Decanoyl-CoA:acetyl-CoA C-acyltransferase, EC 2.3.1.16
   Acetyl-CoA + Decanoyl-CoA <=> CoA + 3-Oxododecanoyl-CoA  (cytosol)
   Genes: (peg.2528) or (peg.4201)

10. (S)-Hydroxydecanoyl-CoA:NAD+ oxidoreductase, EC 1.1.1.35
   NAD + (S)-Hydroxydecanoyl-CoA <=> NADH + H+ + 3-Oxodecanoyl-CoA  (cytosol)
   Genes: (peg.4202) or (peg.2527)

11. Octanoyl-CoA:acetyl-CoA C-acyltransferase, EC 2.3.1.16
   Acetyl-CoA + Octanoyl-CoA <=> CoA + 3-Oxodecanoyl-CoA  (cytosol)
   Genes: (peg.2528) or (peg.4201)

12. (S)-Hydroxyhexanoyl-CoA hydro-lyase, EC 4.2.1.17
   (S)-Hydroxyhexanoyl-CoA <=> H2O + (2E)-Hexenoyl-CoA  (cytosol)
   Genes: (peg.4202) or (peg.2527)

13. (S)-Hydroxydecanoyl-CoA hydro-lyase, EC 4.2.1.17
   (S)-Hydroxydecanoyl-CoA <=> H2O + (2E)-Decenoyl-CoA  (cytosol)
   Genes: (peg.4202) or (peg.2527)

14. Acetyl-CoA:acetyl-CoA C-acetyltransferase, EC 2.3.1.9
   Acetyl-CoA + Butyryl-CoA <=> CoA + 3-Oxohexanoyl-CoA  (cytosol)
   Genes: (peg.2528) or (peg.3195) or (peg.4201) or (peg.2528) or (peg.4201)

15. (S)-Hydroxyhexanoyl-CoA:NAD+ oxidoreductase, EC 1.1.1.35
   NAD + (S)-Hydroxyhexanoyl-CoA <=> NADH + H+ + 3-Oxohexanoyl-CoA  (cytosol)
   Genes: (peg.4202) or (peg.2527)

16. (S)-3-Hydroxyhexadecanoyl-CoA hydro-lyase, EC 4.2.1.17
   (S)-3-Hydroxyhexadecanoyl-CoA <=> H2O + (2E)-Hexadecenoyl-CoA  (cytosol)
   Genes: (peg.4202) or (peg.2527)

17. (S)-3-Hydroxydodecanoyl-CoA hydro-lyase, EC 4.2.1.17
   (S)-3-Hydroxydodecanoyl-CoA <=> H2O + (2E)-Dodecenoyl-CoA  (cytosol)
   Genes: (peg.4202) or (peg.2527)

18. (S)-Hydroxyoctanoyl-CoA hydro-lyase, EC 4.2.1.17
   (S)-Hydroxyoctanoyl-CoA <=> H2O + (2E)-Octenoyl-CoA  (cytosol)
   Genes: (peg.4202) or (peg.2527)

Subsystem: Fatty acid elongation